One subsystem of iNpar (maureencarey/paradigm), a genome-scale metabolic model of an organism or community that the file does not name: 53 reactions and 5 genes.
The model file names no subsystems; reactions are grouped by the subsystem or pathway that their identifiers have in BiGG, VMH, KEGG or MetaCyc, so a group may be only a fragment of its pathway.

- 2-Acyl-sn-glycero-3-phosphoglycerol (n-C12:0) + ATP + Dodecanoate (n-C12:0) => AMP + Phosphatidylglycerol (didodecanoyl, n-C12:0) + Diphosphate in the cytoplasm. 2-acyl-glycerophospho-glycerol acyltransferase (n-C12:0), no gene assigned.
- 2-Acyl-sn-glycero-3-phosphoglycerol (n-C14:1) + ATP + Tetradecenoate (n-C14:1) => AMP + Phosphatidylglycerol (ditetradec-7-enoyl, n-C14:1) + Diphosphate in the cytoplasm. 2-acyl-glycerophospho-glycerol acyltransferase (n-C14:1), no gene assigned.
- 1-octadecanoyl-sn-glycerol 3-phosphate + Octadecanoyl-ACP (n-C18:0ACP) => Acyl carrier protein + 1,2-dioctadecanoyl-sn-glycerol 3-phosphate in the cytoplasm. 1-octadecanoyl-sn-glycerol 3-phosphate O-acyltransferase (n-C18:0) (EC 2.3.1.51), no gene assigned.
- CTP + H+ + 1,2-dioctadecanoyl-sn-glycerol 3-phosphate => CDP-1,2-dioctadecanoylglycerol + Diphosphate in the cytoplasm. CDP-diacylglycerol synthetase (n-C18:0) (EC 2.7.7.41), no gene assigned.
- H+ + Phosphatidylserine (didodecanoyl, n-C12:0) => CO2 + Phosphatidylethanolamine (didodecanoyl, n-C12:0) in the cytoplasm. Phosphatidylserine decarboxylase (n-C12:0) (EC 4.1.1.65), no gene assigned.
- H+ + Phosphatidylserine (dihexadecanoyl, n-C16:0) => CO2 + Phosphatidylethanolamine (dihexadecanoyl, n-C16:0) in the cytoplasm. Phosphatidylserine decarboxylase (n-C16:0) (EC 4.1.1.65), no gene assigned.
- CTP + 3 H+ + 1-(9Z)-octadecenoyl,2-hexadecanoyl-sn-glycerol 3-phosphate => CDP-1-(11Z)-octadecenoyl,2-hexadecanoyl-sn-glycerol + Diphosphate in the cytoplasm. CDP-diacylglycerol synthetase (18:1(9Z)/16:0), no gene assigned.
- 1-Acyl-sn-glycero-3-phosphoethanolamine (n-C18:0) + H2O => Sn-Glycero-3-phosphoethanolamine + H+ + Octadecanoate (n-C18:0) in the cytoplasm. Lysophospholipase (18:0), no gene assigned.
- Sn-Glycero-3-phosphoethanolamine + H2O => Ethanolamine + Glycerol 3-phosphate + H+ in the cytoplasm. Glycerophosphodiester phosphodiesterase (Glycerophosphoethanolamine) (EC 3.1.4.2, 3.1.4.46), encoded by NEPG_01002.
- ATP + Ethanolamine => ADP + Ethanolamine phosphate + H+ in the cytoplasm. Ethanolamine kinase (EC 2.7.1.82), encoded by NEPG_01727.
- CTP + Ethanolamine phosphate + H+ => CDPethanolamine + Diphosphate in the cytoplasm. Phosphoethanolamine cytidyltransferase (EC 2.7.7.14), no gene assigned.
- 1,2-Diacyl-sn-glycerol (1-octadecanoyl,2-(9Z)-octadecenoyl, 18:0/18:1(9Z)) + CDPethanolamine => CMP + H+ + Phosphatidylethanolamine (18:0/18:1(9Z)) in the cytoplasm. CDP-ethanolamine: diacylglycerol ethanolamine phosphotransferase (18:0/18:1(9Z)), no gene assigned.
- 1,2-Diacyl-sn-glycerol (1-(11Z)-octadecenoyl,2-(9Z)-octadecenoyl, 18:1(11Z)/18:1(9Z)) + CDPethanolamine => CMP + H+ + Phosphatidylethanolamine (18:1(11Z)/18:1(9Z)) in the cytoplasm. CDP-ethanolamine: diacylglycerol ethanolamine phosphotransferase (18:1(11Z)/18:1(9Z)), no gene assigned.
- 1,2-Diacyl-sn-glycerol (1,2-di-(9Z)-octadecenoyl, 18:1(9Z)/18:1(9Z)) + CDPethanolamine => CMP + H+ + Phosphatidylethanolamine (18:1(9Z)/18:1(9Z)) in the cytoplasm. CDP-ethanolamine: diacylglycerol ethanolamine phosphotransferase (18:1(9Z)/18:1(9Z)), no gene assigned.
- Glycerol 3-phosphate + Menaquinone 7 => Dihydroxyacetone phosphate + Menaquinol 7 in the cytoplasm. Glycerol 3 phosphate dehydrogenase  menaquinone 7, no gene assigned.
- Dihydroxyacetone phosphate + H+ + NADH => Glycerol 3-phosphate + NAD+ in the cytoplasm. Glycerol 3 phosphate dehydrogenase  NAD (EC 1.1.1.94, 1.1.1.8), no gene assigned.
- Dihydroxyacetone phosphate + Hydrogen peroxide => Glycerol 3-phosphate + O2 in the cytoplasm. Glycerol-3-phosphate oxidase (EC 1.1.3.21), no gene assigned.
- 2-Acyl-sn-glycero-3-phosphoglycerol (n-C18:0) + ATP + Octadecanoate (n-C18:0) => AMP + Phosphatidylglycerol (dioctadecanoyl, n-C18:0) + Diphosphate in the cytoplasm. 2-acyl-glycerophospho-glycerol acyltransferase (n-C18:0), no gene assigned.
- 2-Acyl-sn-glycero-3-phosphoethanolamine (n-C18:0) + ATP + Octadecanoate (n-C18:0) => AMP + Phosphatidylethanolamine (dioctadecanoyl, n-C18:0) + Diphosphate in the cytoplasm. 2-acyl-glycerophospho-ethanolamine acyltransferase (n-C18:0) (EC 2.3.1.40), no gene assigned.
- 1-Acyl-sn-glycero-3-phosphoethanolamine (18:1(9Z)) + H2O => Sn-Glycero-3-phosphoethanolamine + H+ + Octadecenoate (18:1(9Z)) in the cytoplasm. Lysophospholipase (18:1(9Z)), no gene assigned.
- 2-Acyl-sn-glycero-3-phosphoethanolamine (n-C14:0) + ATP + Tetradecanoate (n-C14:0) => AMP + Phosphatidylethanolamine (ditetradecanoyl, n-C14:0) + Diphosphate in the cytoplasm. 2-acyl-glycerophospho-ethanolamine acyltransferase (n-C14:0), no gene assigned.
- 2-Acyl-sn-glycero-3-phosphoethanolamine (n-C16:0) + ATP + Hexadecanoate (n-C16:0) => AMP + Phosphatidylethanolamine (dihexadecanoyl, n-C16:0) + Diphosphate in the cytoplasm. 2-acyl-glycerophospho-ethanolamine acyltransferase (n-C16:0) (EC 2.3.1.40), no gene assigned.
- 2-Acyl-sn-glycero-3-phosphoglycerol (n-C16:1) + ATP + Hexadecenoate (n-C16:1) => AMP + Phosphatidylglycerol (dihexadec-9-enoyl, n-C16:1) + Diphosphate in the cytoplasm. 2-acyl-glycerophospho-glycerol acyltransferase (n-C16:1), no gene assigned.
- CTP + H+ + 1,2-ditetradec-7-enoyl-sn-glycerol 3-phosphate => CDP-1,2-ditetradec-7-enoylglycerol + Diphosphate in the cytoplasm. CDP-diacylglycerol synthetase (n-C14:1) (EC 2.7.7.41), no gene assigned.
- H+ + Phosphatidylserine (ditetradecanoyl, n-C14:0) => CO2 + Phosphatidylethanolamine (ditetradecanoyl, n-C14:0) in the cytoplasm. Phosphatidylserine decarboxylase (n-C14:0), no gene assigned.
- H+ + Phosphatidylserine (ditetradec-7-enoyl, n-C14:1) => CO2 + Phosphatidylethanolamine (ditetradec-7-enoyl, n-C14:1) in the cytoplasm. Phosphatidylserine decarboxylase (n-C14:1), no gene assigned.
- H+ + Phosphatidylserine (dihexadec-9-enoyl, n-C16:1) => CO2 + Phosphatidylethanolamine (dihexadec-9enoyl, n-C16:1) in the cytoplasm. Phosphatidylserine decarboxylase (n-C16:1) (EC 4.1.1.65), no gene assigned.
- 2-Acyl-sn-glycero-3-phosphoethanolamine (n-C14:1) + ATP + Tetradecenoate (n-C14:1) => AMP + Phosphatidylethanolamine (ditetradec-7-enoyl, n-C14:1) + Diphosphate in the cytoplasm. 2-acyl-glycerophospho-ethanolamine acyltransferase (n-C14:1), no gene assigned.
- 2-Acyl-sn-glycero-3-phosphoglycerol (n-C16:0) + ATP + Hexadecanoate (n-C16:0) => AMP + Phosphatidylglycerol (dihexadecanoyl, n-C16:0) + Diphosphate in the cytoplasm. 2-acyl-glycerophospho-glycerol acyltransferase (n-C16:0), no gene assigned.
- 1-hexadec-9-enoyl-sn-glycerol 3-phosphate + Cis-hexadec-9-enoyl-[acyl-carrier protein] (n-C16:1) => Acyl carrier protein + 1,2-dihexadec-9-enoyl-sn-glycerol 3-phosphate in the cytoplasm. 1-hexadec-7-enoyl-sn-glycerol 3-phosphate O-acyltransferase (n-C16:1) (EC 2.3.1.51), no gene assigned.
- CTP + H+ + 1,2-dihexadec-9-enoyl-sn-glycerol 3-phosphate => CDP-1,2-dihexadec-9-enoylglycerol + Diphosphate in the cytoplasm. CDP-diacylglycerol synthetase (n-C16:1) (EC 2.7.7.41), no gene assigned.
- H+ + Phosphatidylserine (dioctadec-11-enoyl, n-C18:1) => CO2 + Phosphatidylethanolamine (dioctadec-11-enoyl, n-C18:1) in the cytoplasm. Phosphatidylserine decarboxylase (n-C18:1) (EC 4.1.1.65), no gene assigned.
- Choline phosphate + CTP + H+ => CDPcholine + Diphosphate in the cytoplasm. Choline phosphate cytididyltransferase (EC 2.7.7.15), no gene assigned.
- CTP + 3 H+ + 1-(11Z)-octadecenoyl,2-hexadecanoyl-sn-glycerol 3-phosphate => CDP-1-(9Z)-octadecenoyl,2-hexadecanoyl-sn-glycerol + Diphosphate in the cytoplasm. CDP-diacylglycerol synthetase (18:1(11Z)/16:0), no gene assigned.
- 1-Acyl-sn-glycero-3-phosphoethanolamine (18:1(11Z)) + H2O => Sn-Glycero-3-phosphoethanolamine + H+ + Octadecenoate (n-C18:1) in the cytoplasm. Lysophospholipase (18:1(11Z)), no gene assigned.
- 2-Acyl-sn-glycero-3-phosphoethanolamine (n-C18:1) + ATP + Octadecenoate (n-C18:1) => AMP + Phosphatidylethanolamine (dioctadec-11-enoyl, n-C18:1) + Diphosphate in the cytoplasm. 2-acyl-glycerophospho-ethanolamine acyltransferase (n-C18:1), no gene assigned.
- 2-Acyl-sn-glycero-3-phosphoglycerol (n-C18:1) + ATP + Octadecenoate (n-C18:1) => AMP + Phosphatidylglycerol (dioctadec-11-enoyl, n-C18:1) + Diphosphate in the cytoplasm. 2-acyl-glycerophospho-glycerol acyltransferase (n-C18:1), no gene assigned.
- 1-Acyl-sn-glycero-3-phosphoethanolamine (18:2(9Z,12Z)) + H2O => Sn-Glycero-3-phosphoethanolamine + H+ + Linoleic acid (all cis C18:2) n-6 in the cytoplasm. Lysophospholipase (18:2(9Z,12Z)), no gene assigned.
- 2-Acyl-sn-glycero-3-phosphoethanolamine (n-C12:0) + ATP + Dodecanoate (n-C12:0) => AMP + Phosphatidylethanolamine (didodecanoyl, n-C12:0) + Diphosphate in the cytoplasm. 2-acyl-glycerophospho-ethanolamine acyltransferase (n-C12:0), no gene assigned.
- 2-Acyl-sn-glycero-3-phosphoethanolamine (n-C16:1) + ATP + Hexadecenoate (n-C16:1) => AMP + Phosphatidylethanolamine (dihexadec-9enoyl, n-C16:1) + Diphosphate in the cytoplasm. 2-acyl-glycerophospho-ethanolamine acyltransferase (n-C16:1), no gene assigned.
- 2-Acyl-sn-glycero-3-phosphoglycerol (n-C14:0) + ATP + Tetradecanoate (n-C14:0) => AMP + Phosphatidylglycerol (ditetradecanoyl, n-C14:0) + Diphosphate in the cytoplasm. 2-acyl-glycerophospho-glycerol acyltransferase (n-C14:0), no gene assigned.
- 1-dodecanoyl-sn-glycerol 3-phosphate + Dodecanoyl-ACP (n-C12:0ACP) => Acyl carrier protein + 1,2-didodecanoyl-sn-glycerol 3-phosphate in the cytoplasm. 1-tetradecanoyl-sn-glycerol 3-phosphate O-acyltransferase (n-C12:0) (EC 2.3.1.51), no gene assigned.
- CTP + H+ + 1,2-didodecanoyl-sn-glycerol 3-phosphate => CDP-1,2-didodecanoylglycerol + Diphosphate in the cytoplasm. CDP-diacylglycerol synthetase (n-C12:0) (EC 2.7.7.41), no gene assigned.
- 1-tetradecanoyl-sn-glycerol 3-phosphate + Myristoyl-ACP (n-C14:0ACP) => Acyl carrier protein + 1,2-ditetradecanoyl-sn-glycerol 3-phosphate in the cytoplasm. 1-tetradecanoyl-sn-glycerol 3-phosphate O-acyltransferase (n-C14:0) (EC 2.3.1.51), no gene assigned.
- CTP + H+ + 1,2-ditetradecanoyl-sn-glycerol 3-phosphate => CDP-1,2-ditetradecanoylglycerol + Diphosphate in the cytoplasm. CDP-diacylglycerol synthetase (n-C14:0) (EC 2.7.7.41), no gene assigned.
- 1-hexadecanoyl-sn-glycerol 3-phosphate + Palmitoyl-ACP (n-C16:0ACP) => Acyl carrier protein + 1,2-dihexadecanoyl-sn-glycerol 3-phosphate in the cytoplasm. 1-hexadecanoyl-sn-glycerol 3-phosphate O-acyltransferase (n-C16:0) (EC 2.3.1.51), no gene assigned.
- CTP + H+ + 1,2-dihexadecanoyl-sn-glycerol 3-phosphate => CDP-1,2-dihexadecanoylglycerol + Diphosphate in the cytoplasm. CDP-diacylglycerol synthetase (n-C16:0) (EC 2.7.7.41), no gene assigned.
- 1-octadec-11-enoyl-sn-glycerol 3-phosphate + Cis-octadec-11-enoyl-[acyl-carrier protein] (n-C18:1) => Acyl carrier protein + 1,2-dioctadec-11-enoyl-sn-glycerol 3-phosphate in the cytoplasm. 1-octadec-7-enoyl-sn-glycerol 3-phosphate O-acyltransferase (n-C18:1) (EC 2.3.1.51), no gene assigned.
- CTP + H+ + 1,2-dioctadec-11-enoyl-sn-glycerol 3-phosphate => CDP-1,2-dioctadec-11-enoylglycerol + Diphosphate in the cytoplasm. CDP-diacylglycerol synthetase (n-C18:1) (EC 2.7.7.41), no gene assigned.
- H+ + Phosphatidylserine (dioctadecanoyl, n-C18:0) => CO2 + Phosphatidylethanolamine (dioctadecanoyl, n-C18:0) in the cytoplasm. Phosphatidylserine decarboxylase (n-C18:0) (EC 4.1.1.65), no gene assigned.
- CDP-diacylglycerol(2-) + Myo-Inositol => CMP + H+ + 1-phosphatidyl-1D-myo-inositol(1-) in the cytoplasm. Phosphatidylinositol synthase (Homo sapiens) (EC 2.7.8.11), encoded by NEPG_00667.
- ATP + 1-phosphatidyl-1D-myo-inositol(1-) => ADP + H+ + 1-phosphatidyl-1D-myo-inositol 4-phosphate(3-) in the cytoplasm. Phosphatidylinositol 4-kinase (EC 2.7.1.67), encoded by NEPG_01796 or NEPG_02492.
- Glycerophosphoserine + H2O => Glycerol 3-phosphate + H+ + L-Serine in the cytoplasm. Glycerophosphodiester phosphodiesterase (Glycerophosphoserine) (EC 3.1.4.46), no gene assigned.

Subsystem: Glycerophospholipid metabolism